modelJoint_HS_ALL_c400 (opencobra/cobratoolbox): Methionine Salvage Pathway
Organism: Bacteroides thetaiotaomicron VPI-5482
5 reactions and 1 gene.

1. 2,3-diketo-5-methylthio-1-phosphopentane degradation reaction (HPDKMPPD)
   HPdkmpp + HPh2o + HPo2 → HP2kmb + HPfor + 2 HPh + HPpi  (cytosol)

2. 2-keto-4-methylthiobutyrate transamination (HPUNK2)
   HP2kmb + HPgln-L + HPh → HPglu-L + HPmet-L  (cytosol)

3. methylthioadenosine nucleosidase (HPMTAN)
   HP5mta + HPh2o → HP5mtr + HPade  (cytosol)
   Genes: HP0089

4. 5-methylthioribose kinase (HPMTRK)
   HP5mtr + HPatp → HP5mdr1p + HPadp + HPh  (cytosol)

5. 5-methylthioribose-1-phosphate isomerase (HPMTRI)
   HP5mdr1p ⇌ HP5mdru1p  (cytosol)